One subsystem of Gut microbiome atlas model msp_1432, a genome-scale metabolic model of Citrobacter koseri (metagenomic species pangenome msp_1432): 4 reactions.
The model file names no subsystems; reactions are grouped by the subsystem or pathway that their identifiers have in BiGG, VMH, KEGG or MetaCyc, so a group may be only a fragment of its pathway.

1. Taurocholate amidohydrolase, EC 3.5.1.24
   H2O + Taurocholate ⇌ Taurine + Cholate  (cytosol)

2. chenodeoxycholoyltaurine amidohydrolase, EC 3.5.1.24, 3.5.1.74
   H2O + Taurochenodeoxycholate ⇌ Taurine + Chenodiol  (cytosol)

3. Glycochenodeoxycholate amidohydrolase, EC 3.5.1.24
   H2O + Glycochenodeoxycholate ⇌ Glycine + Chenodiol  (cytosol)

4. Glycocholate amidohydrolase, EC 3.5.1.24
   H2O + Glycocholate ⇌ Glycine + Cholate  (cytosol)

Subsystem: Primary bile acid biosynthesis